A KEGG organism pathway
Organism: Bradyrhizobium sp. 62B (Prokaryotes > Bacteria > Alphaproteobacteria > Bradyrhizobium)
The steps and any description are KEGG's general ones. This genome's genes are matched to them by orthology.
Only part of this genome's gene assignments is listed here.

Reaction sequence 1 (genes listed for only part of it):
1) Cob(II)yrinate a,c diamide => Adenosyl cobyrinate a,c diamide. 2 ATP + 2 Cob(II)yrinate a,c diamide + [Reduced NADPH---hemoprotein reductase] <=> 2 Triphosphate + 2 Adenosyl cobyrinate a,c diamide + [Oxidized NADPH---hemoprotein reductase] (R12184, EC 2.5.1.17). Catalysed by cob(I)alamin adenosyltransferase: cobO (ML401_11655).
2) Adenosyl cobyrinate a,c diamide => Adenosyl cobyrinate hexaamide. Reaction R05225.
3) Adenosyl cobyrinate hexaamide => Adenosyl cobinamide. ATP + Adenosyl cobyrinate hexaamide + (R)-1-Aminopropan-2-ol <=> ADP + Orthophosphate + Adenosyl cobinamide (R07302, EC 6.3.1.10). Catalysed by cobalamin biosynthesis protein CobC: cobD (ML401_11645); adenosylcobinamide-phosphate synthase: cbiB (ML401_11640).
4) Adenosyl cobinamide => Adenosyl cobinamide phosphate. Adenosyl cobinamide + ATP <=> Adenosyl cobinamide phosphate + ADP (R05221, EC 2.7.1.156). Catalysed by adenosylcobinamide kinase / adenosylcobinamide-phosphate guanylyltransferase: cobU (ML401_11635). Alternatively: Adenosyl cobinamide + GTP <=> Adenosyl cobinamide phosphate + GDP (R06558, EC 2.7.1.156). Catalysed by adenosylcobinamide kinase / adenosylcobinamide-phosphate guanylyltransferase: cobU.
- Alternative to steps 3-4: Adenosyl cobyrinate hexaamide => Adenosyl cobinamide phosphate. Adenosyl cobyrinate hexaamide + D-1-Aminopropan-2-ol O-phosphate + ATP <=> Adenosyl cobinamide phosphate + ADP + Orthophosphate (R06529, EC 6.3.1.10). Catalysed by cobalamin biosynthesis protein CobC: cobD; adenosylcobinamide-phosphate synthase: cbiB.
5) Adenosyl cobinamide phosphate => Adenosine-GDP-cobinamide. Adenosyl cobinamide phosphate + GTP <=> Adenosine-GDP-cobinamide + Diphosphate (R05222, EC 2.7.7.62). Catalysed by adenosylcobinamide kinase / adenosylcobinamide-phosphate guanylyltransferase: cobU.
6) New starting compound: Dimethylbenzimidazole => N1-(5-Phospho-alpha-D-ribosyl)-5,6-dimethylbenzimidazole. Nicotinate D-ribonucleotide + Dimethylbenzimidazole <=> Nicotinate + N1-(5-Phospho-alpha-D-ribosyl)-5,6-dimethylbenzimidazole + H+ (R04148, EC 2.4.2.21). Catalysed by nicotinate-nucleotide--dimethylbenzimidazole phosphoribosyltransferase: cobT (ML401_11735).
7) N1-(5-Phospho-alpha-D-ribosyl)-5,6-dimethylbenzimidazole => alpha-Ribazole. Reaction R04594.
8) Adenosine-GDP-cobinamide + alpha-Ribazole => Cobamide coenzyme. Cobamide coenzyme + GMP <=> Adenosine-GDP-cobinamide + alpha-Ribazole (R05223, EC 2.7.8.26). Catalysed by adenosylcobinamide-GDP ribazoletransferase: cobS (ML401_11630).

Reaction sequence 2 (genes listed for only part of it):
1) L-Glutamate => L-Glutamyl-tRNA(Glu). tRNA(Glu) + L-Glutamate + ATP <=> L-Glutamyl-tRNA(Glu) + Diphosphate + AMP (R05578, EC 6.1.1.17). Catalysed by glutamyl-tRNA synthetase: gltX (ML401_14845).
2) L-Glutamyl-tRNA(Glu) => (S)-4-Amino-5-oxopentanoate. Reaction R04109.
3) (S)-4-Amino-5-oxopentanoate => 5-Aminolevulinate. Reaction R02272.
4) 5-Aminolevulinate => Porphobilinogen. 2 5-Aminolevulinate <=> Porphobilinogen + 2 H2O (R00036, EC 4.2.1.24). Catalysed by porphobilinogen synthase: hemB (ML401_13915).
5) Porphobilinogen => Hydroxymethylbilane. 4 Porphobilinogen + H2O <=> Hydroxymethylbilane + 4 Ammonia (R00084, EC 2.5.1.61). Catalysed by hydroxymethylbilane synthase: hemC (ML401_07220).
6) Hydroxymethylbilane => Uroporphyrinogen III. Reaction R03165.
7) Uroporphyrinogen III => Coproporphyrinogen III. Uroporphyrinogen III <=> Coproporphyrinogen III + 4 CO2 (R03197, EC 4.1.1.37). Catalysed by uroporphyrinogen decarboxylase: hemE (ML401_07225).
8) Coproporphyrinogen III => Protoporphyrinogen IX. Coproporphyrinogen III + Oxygen <=> Protoporphyrinogen IX + 2 CO2 + 2 H2O (R03220, EC 1.3.3.3). Catalysed by coproporphyrinogen III oxidase: hemF (ML401_07665). Alternatively: Coproporphyrinogen III + 2 S-Adenosyl-L-methionine <=> Protoporphyrinogen IX + 2 CO2 + 2 L-Methionine + 2 5'-Deoxyadenosine (R06895, EC 1.3.98.3). Catalysed by oxygen-independent coproporphyrinogen III oxidase: hemN (ML401_29275).
9) Protoporphyrinogen IX => Protoporphyrin. Protoporphyrinogen IX + 3 Acceptor <=> Protoporphyrin + 3 Reduced acceptor (R12605, EC 1.3.99.-). Catalysed by protoporphyrinogen IX oxidase: hemJ (ML401_00005).
10) Protoporphyrin => Heme. Protoporphyrin + Fe2+ <=> Heme + 2 H+ (R00310, EC 4.98.1.1). Catalysed by protoporphyrin/coproporphyrin ferrochelatase: hemH (ML401_03895).

Reaction sequence 3 (genes listed for only part of it):
1) Uroporphyrinogen III => Precorrin 2. 2 S-Adenosyl-L-methionine + Uroporphyrinogen III <=> 2 S-Adenosyl-L-homocysteine + Precorrin 2 (R03194, EC 2.1.1.107). Catalysed by uroporphyrin-III C-methyltransferase: cobA (ML401_11720), cobA (ML401_11955).
2) Precorrin 2 => Precorrin 3A. S-Adenosyl-L-methionine + Precorrin 2 <=> S-Adenosyl-L-homocysteine + Precorrin 3A + H+ (R03948, EC 2.1.1.130). Catalysed by precorrin-2/cobalt-factor-2 C20-methyltransferase: ML401_11685.
3) Precorrin 3A => Precorrin 3B. Precorrin 3A + Oxygen + NADH + H+ <=> Precorrin 3B + NAD+ + H2O (R05217, EC 1.14.13.83). Catalysed by precorrin-3B synthase: cobG (ML401_11675).
4) Precorrin 3B => Precorrin 4. S-Adenosyl-L-methionine + Precorrin 3B <=> S-Adenosyl-L-homocysteine + Precorrin 4 (R05180, EC 2.1.1.131). Catalysed by precorrin-3B C17-methyltransferase / cobalt-factor III methyltransferase: cobJ (ML401_11690).
5) Precorrin 4 => Precorrin 5. S-Adenosyl-L-methionine + Precorrin 4 <=> S-Adenosyl-L-homocysteine + Precorrin 5 (R05181, EC 2.1.1.133). Catalysed by precorrin-4/cobalt-precorrin-4 C11-methyltransferase: cobM (ML401_11710).
6) Precorrin 5 => Precorrin 6X. Precorrin 6X + Acetate + S-Adenosyl-L-homocysteine <=> Precorrin 5 + S-Adenosyl-L-methionine + H2O (R05219, EC 2.1.1.152). Catalysed by precorrin-6A synthase: cobF (ML401_11730).
7) Precorrin 6X => Precorrin 6Y. Reaction R05150.
8) Precorrin 6Y => Precorrin 8X. 2 S-Adenosyl-L-methionine + Precorrin 6Y <=> 2 S-Adenosyl-L-homocysteine + Precorrin 8X + CO2 (R05149, EC 2.1.1.132). Catalysed by precorrin-6B C5,15-methyltransferase / cobalt-precorrin-6B C5,C15-methyltransferase: cbiE (ML401_11700).
9) Precorrin 8X => Hydrogenobyrinate. Reaction R05177.
10) Hydrogenobyrinate => Hydrogenobyrinate a,c diamide. Reaction R05224.
11) Hydrogenobyrinate a,c diamide => Cob(II)yrinate a,c diamide. Hydrogenobyrinate a,c diamide + Cobalt ion + ATP + H2O <=> Cob(II)yrinate a,c diamide + Orthophosphate + ADP + H+ (R05227, EC 6.6.1.2). Catalysed by cobaltochelatase CobN: cobN (ML401_11670); cobaltochelatase CobS: cobS (ML401_02180); cobaltochelatase CobT: cobT (ML401_02185).

Further reactions:
- Cobalt-sirohydrochlorin => Cobalt-factor III. Cobalt-sirohydrochlorin + S-Adenosyl-L-methionine <=> Cobalt-factor III + S-Adenosyl-L-homocysteine (R05808, EC 2.1.1.151). Catalysed by precorrin-2/cobalt-factor-2 C20-methyltransferase: ML401_11685.
- Cobalt-factor III => Cobalt-precorrin 4. S-Adenosyl-L-methionine + Cobalt-factor III + Reduced acceptor <=> S-Adenosyl-L-homocysteine + Cobalt-precorrin 4 + Acceptor (R11580, EC 2.1.1.272). Catalysed by precorrin-3B C17-methyltransferase / cobalt-factor III methyltransferase: cobJ.
- Cobalt-precorrin 4 => Cobalt-precorrin 5A. Cobalt-precorrin 4 + S-Adenosyl-L-methionine <=> Cobalt-precorrin 5A + S-Adenosyl-L-homocysteine (R05810, EC 2.1.1.271). Catalysed by precorrin-4/cobalt-precorrin-4 C11-methyltransferase: cobM.
- Cobalt-dihydro-precorrin 6 => Cobalt-precorrin 7. Cobalt-dihydro-precorrin 6 + S-Adenosyl-L-methionine <=> Cobalt-precorrin 7 + S-Adenosyl-L-homocysteine + CO2 (R07774, EC 2.1.1.196). Catalysed by precorrin-6B C5,15-methyltransferase / cobalt-precorrin-6B C5,C15-methyltransferase: cbiE.
- Cobalt-precorrin 7 => Cobalt-precorrin 8. Cobalt-precorrin 7 + S-Adenosyl-L-methionine <=> Cobalt-precorrin 8 + S-Adenosyl-L-homocysteine (R07775, EC 2.1.1.289). Catalysed by precorrin-6B C5,15-methyltransferase / cobalt-precorrin-6B C5,C15-methyltransferase: cbiE.
- Coproporphyrin III => Fe-coproporphyrin III. Fe-coproporphyrin III + 2 H+ <=> Coproporphyrin III + Fe2+ (R11329, EC 4.99.1.9). Catalysed by protoporphyrin/coproporphyrin ferrochelatase: hemH.
- Glycine => 5-Aminolevulinate. Succinyl-CoA + Glycine <=> 5-Aminolevulinate + CoA + CO2 (R00830, EC 2.3.1.37). Catalysed by 5-aminolevulinate synthase: hemA (ML401_03070).
- Siroheme => 12,18-Didecarboxysiroheme. Siroheme <=> 12,18-Didecarboxysiroheme + 2 CO2 (R12000, EC 4.1.1.111). Catalysed by siroheme decarboxylase: ML401_11970.
- Cob(I)yrinate a,c diamide => Adenosyl cobyrinate a,c diamide. Cob(I)yrinate a,c diamide + ATP <=> Adenosyl cobyrinate a,c diamide + Triphosphate (R05220, EC 2.5.1.17). Catalysed by cob(I)alamin adenosyltransferase: cobO.
- Uroporphyrinogen I => Coproporphyrinogen I. Uroporphyrinogen I <=> Coproporphyrinogen I + 4 CO2 (R04972, EC 4.1.1.37). Catalysed by uroporphyrinogen decarboxylase: hemE.
- Fe2+ => Fe3+. Oxygen + 4 Fe2+ + 4 H+ <=> 4 Fe3+ + 2 H2O (R00078, EC 1.16.3.1). Catalysed by bacterioferritin: bfr (ML401_27320).
- Cob(I)alamin => Cobamide coenzyme. ATP + Cob(I)alamin <=> Triphosphate + Cobamide coenzyme (R01492, EC 2.5.1.17). Catalysed by cob(I)alamin adenosyltransferase: cobO.
- Cobinamide => Adenosyl cobinamide. ATP + Cobinamide <=> Triphosphate + Adenosyl cobinamide (R07268, EC 2.5.1.17). Catalysed by cob(I)alamin adenosyltransferase: cobO.

The pathway described above: Porphyrin metabolism - Bradyrhizobium sp. 62B
KEGG pathway bray00860
Class: Metabolism > Metabolism of cofactors and vitamins

Porphyrins are a group of chemical compounds with the backbone ring structure consisting of four linked pyrrole units. Metal complexes of porphyrins, as well as those of corrinoids with the one-carbon shorter ring structure, play important biological roles. They include iron-containing heme, magnesium-containing chlorophyll, nickel-containing coenzyme F430 and cobalt-containing cobamide (such as vitamin B12 coenzyme) as shown in this map.

Modules complete in this genome:
- Cobalamin biosynthesis, cobyrinate a,c-diamide => cobalamin (M00122)
